Cecum.out.p_ctg.gfa.seq.fa.len.circular.fa.152 (ParkinsonLab/ChickenGIT_modeling): alpha-tomatine degradation
Organism: an organism or community that the file does not name
15 reactions and 1 gene.

- H2O + CELB -> 2 beta-D-Glucose in the cytosol. cellobiose glucohydrolase (EC 3.2.1.21), encoded by Cecum_out_p_ctg_gfa_seq_fa_len_circular__1244829_1242892.
- H2O + CELB -> 2 D-Glucose in the cytosol. cellobiose glucohydrolase (EC 3.2.1.21), encoded by Cecum_out_p_ctg_gfa_seq_fa_len_circular__1244829_1242892.
- H2O + alpha-Methyl-D-glucoside <-> D-Glucose + Methanol in the cytosol. beta-glucosidase (methyl-alpha-D-glucoside) (EC 3.2.1.21), encoded by Cecum_out_p_ctg_gfa_seq_fa_len_circular__1244829_1242892.
- H2O + beta-Methylglucoside <-> D-Glucose + Methanol in the cytosol. beta-glucosidase (EC 3.2.1.21), encoded by Cecum_out_p_ctg_gfa_seq_fa_len_circular__1244829_1242892.
- H2O + beta-D-Glucosyl-2-coumarinate -> D-Glucose + 2-Coumarinate in the cytosol. beta-D-Glucosyl-2-coumarinate glucohydrolase (EC 3.2.1.21), encoded by Cecum_out_p_ctg_gfa_seq_fa_len_circular__1244829_1242892.
- H2O + D-Glucoside -> D-Glucose + ROH in the cytosol. D-Glucoside glucohydrolase (EC 3.2.1.21), encoded by Cecum_out_p_ctg_gfa_seq_fa_len_circular__1244829_1242892.
- H2O + Cyanoglycoside -> D-Glucose + Cyanohydrin in the cytosol. Cyanoglycoside glucohydrolase (EC 3.2.1.21), encoded by Cecum_out_p_ctg_gfa_seq_fa_len_circular__1244829_1242892. KEGG R04949; MetaNetX MNXR109242.
- H2O + beta-Cellobiose -> 2 beta-D-Glucose in the cytosol. cellobiose glucohydrolase (EC 3.2.1.21), encoded by Cecum_out_p_ctg_gfa_seq_fa_len_circular__1244829_1242892.
- H2O + alpha-Cellobiose -> 2 ALPHA-D-GLUCOSE in the cytosol. cellobiose glucohydrolase (EC 3.2.1.21), encoded by Cecum_out_p_ctg_gfa_seq_fa_len_circular__1244829_1242892.
- H2O + Cyanoglycoside -> beta-D-Glucose + Cyanohydrin in the cytosol. Cyanoglycoside glucohydrolase (EC 3.2.1.21), encoded by Cecum_out_p_ctg_gfa_seq_fa_len_circular__1244829_1242892.
- H2O + Cyanoglycoside -> Cyanohydrin + ALPHA-D-GLUCOSE in the cytosol. Cyanoglycoside glucohydrolase (EC 3.2.1.21), encoded by Cecum_out_p_ctg_gfa_seq_fa_len_circular__1244829_1242892.
- H2O + beta-D-Glucosyl-2-coumarinate -> beta-D-Glucose + 2-Coumarinate in the cytosol. beta-D-Glucosyl-2-coumarinate glucohydrolase (EC 3.2.1.21), encoded by Cecum_out_p_ctg_gfa_seq_fa_len_circular__1244829_1242892.
- H2O + beta-D-Glucosyl-2-coumarinate -> 2-Coumarinate + ALPHA-D-GLUCOSE in the cytosol. beta-D-Glucosyl-2-coumarinate glucohydrolase (EC 3.2.1.21), encoded by Cecum_out_p_ctg_gfa_seq_fa_len_circular__1244829_1242892.
- H2O + Cellulose -> beta-D-Glucose in the cytosol. 1,4-beta-D-Glucan glucohydrolase (EC 3.2.1.21), encoded by Cecum_out_p_ctg_gfa_seq_fa_len_circular__1244829_1242892.
- 499 H2O + Cellulose-e0 -> 500 D-Glucose in the extracellular space. Extracellular cellulose degradation (EC 3.2.1.21), encoded by Cecum_out_p_ctg_gfa_seq_fa_len_circular__1244829_1242892.